One subsystem of bin26_SPAdes_re-assembly_contigs.fa_assembly.RAST.mdl (vicru93/Community-scale-metabolic-modelling-in-AD), a genome-scale metabolic model of an organism or community that the file does not name: 44 reactions and 25 genes.
The model file names no subsystems; reactions are grouped by the subsystem or pathway that their identifiers have in BiGG, VMH, KEGG or MetaCyc, so a group may be only a fragment of its pathway.

- H2O [cytosol] + ATP [cytosol] + Pb [cytosol] → ADP [cytosol] + Phosphate [cytosol] + H+ [cytosol] + Pb [extracellular space]. Lead (Pb+2) ABC transporter, encoded by bin26_SPAdes_re-assembly_contigs.fa_assembly.RAST.CDS.644 and bin26_SPAdes_re-assembly_contigs.fa_assembly.RAST.CDS.58 and bin26_SPAdes_re-assembly_contigs.fa_assembly.RAST.CDS.286. MetaNetX MNXR136339.
- H2O [cytosol] + ATP [cytosol] + L-alanylglycine [extracellular space] → ADP [cytosol] + Phosphate [cytosol] + H+ [cytosol] + L-alanylglycine [cytosol]. oligopeptide-transporting ATPase (EC 3.6.3.23), encoded by bin26_SPAdes_re-assembly_contigs.fa_assembly.RAST.CDS.2061 and bin26_SPAdes_re-assembly_contigs.fa_assembly.RAST.CDS.2061_mRNA. MetaNetX MNXR97475.
- H2O [cytosol] + ATP [cytosol] + ala-L-Thr-L [extracellular space] → ADP [cytosol] + Phosphate [cytosol] + H+ [cytosol] + ala-L-Thr-L [cytosol]. Dipeptide transport via ABC system (ala-thr) (EC 3.A.1.5.-), encoded by bin26_SPAdes_re-assembly_contigs.fa_assembly.RAST.CDS.2061 and bin26_SPAdes_re-assembly_contigs.fa_assembly.RAST.CDS.2061_mRNA. MetaNetX MNXR97478.
- PPi [cytosol] + H+ [cytosol] → PPi [extracellular space] + H+ [extracellular space]. phosphate ABC transporter permease protein, encoded by bin26_SPAdes_re-assembly_contigs.fa_assembly.RAST.CDS.2063_mRNA and bin26_SPAdes_re-assembly_contigs.fa_assembly.RAST.CDS.2063. MetaNetX MNXR136581.
- H2O [cytosol] + ATP [cytosol] + ala-L-glu-L [extracellular space] → ADP [cytosol] + Phosphate [cytosol] + H+ [cytosol] + ala-L-glu-L [cytosol]. Dipeptide transport via ABC system (ala-glu) (EC 3.A.1.5.-), encoded by bin26_SPAdes_re-assembly_contigs.fa_assembly.RAST.CDS.2061 and bin26_SPAdes_re-assembly_contigs.fa_assembly.RAST.CDS.2061_mRNA. MetaNetX MNXR97474.
- H2O [cytosol] + ATP [cytosol] + Cd2+ [cytosol] → ADP [cytosol] + Phosphate [cytosol] + H+ [cytosol] + Cd2+ [extracellular space]. Cadmium-translocating P-type ATPase (EC 3.6.3.46, 3.6.3.3), encoded by bin26_SPAdes_re-assembly_contigs.fa_assembly.RAST.CDS.644 and bin26_SPAdes_re-assembly_contigs.fa_assembly.RAST.CDS.58 and bin26_SPAdes_re-assembly_contigs.fa_assembly.RAST.CDS.286. MetaNetX MNXR96495.
- H2O [cytosol] + ATP [cytosol] + Cu2+ [extracellular space] → ADP [cytosol] + Phosphate [cytosol] + Cu2+ [cytosol] + H+ [cytosol]. Copper transport via ABC system, encoded by bin26_SPAdes_re-assembly_contigs.fa_assembly.RAST.CDS.644 and bin26_SPAdes_re-assembly_contigs.fa_assembly.RAST.CDS.58 and bin26_SPAdes_re-assembly_contigs.fa_assembly.RAST.CDS.286. MetaNetX MNXR96952.
- H+ [extracellular space] + chromate [cytosol] ⇌ H+ [cytosol] + chromate [extracellular space]. chromate transport out via proton antiport (EC 2.A.51.-.-), encoded by bin26_SPAdes_re-assembly_contigs.fa_assembly.RAST.CDS.288_mRNA and bin26_SPAdes_re-assembly_contigs.fa_assembly.RAST.CDS.288. MetaNetX MNXR96913.
- H2O [cytosol] + ATP [cytosol] + Gly-Met [extracellular space] → ADP [cytosol] + Phosphate [cytosol] + H+ [cytosol] + Gly-Met [cytosol]. oligopeptide-transporting ATPase (EC 3.6.3.23), encoded by bin26_SPAdes_re-assembly_contigs.fa_assembly.RAST.CDS.2061 and bin26_SPAdes_re-assembly_contigs.fa_assembly.RAST.CDS.2061_mRNA. MetaNetX MNXR97469.
- H2O [cytosol] + ATP [cytosol] + Zn2+ [extracellular space] → ADP [cytosol] + Phosphate [cytosol] + Zn2+ [cytosol] + H+ [cytosol]. zinc transport via ABC system (EC 3.A.1.15.-, 7.2.2.s), encoded by bin26_SPAdes_re-assembly_contigs.fa_assembly.RAST.CDS.752_mRNA and bin26_SPAdes_re-assembly_contigs.fa_assembly.RAST.CDS.752 and bin26_SPAdes_re-assembly_contigs.fa_assembly.RAST.CDS.1480_mRNA and bin26_SPAdes_re-assembly_contigs.fa_assembly.RAST.CDS.753 and bin26_SPAdes_re-assembly_contigs.fa_assembly.RAST.CDS.1480 and bin26_SPAdes_re-assembly_contigs.fa_assembly.RAST.CDS.753_mRNA. Rhea 29796; MetaNetX MNXR105281.
- Zn2+ [extracellular space] + H+ [extracellular space] ⇌ Zn2+ [cytosol] + H+ [cytosol]. Zn2+:proton symport, encoded by bin26_SPAdes_re-assembly_contigs.fa_assembly.RAST.CDS.837 and bin26_SPAdes_re-assembly_contigs.fa_assembly.RAST.CDS.837_mRNA.
- H2O [cytosol] + ATP [cytosol] + ala-L-asp-L [extracellular space] → ADP [cytosol] + Phosphate [cytosol] + H+ [cytosol] + ala-L-asp-L [cytosol]. oligopeptide-transporting ATPase (EC 3.6.3.23), encoded by bin26_SPAdes_re-assembly_contigs.fa_assembly.RAST.CDS.2061 and bin26_SPAdes_re-assembly_contigs.fa_assembly.RAST.CDS.2061_mRNA. MetaNetX MNXR97467.
- H2O [cytosol] + ATP [cytosol] + Gly-Phe [extracellular space] → ADP [cytosol] + Phosphate [cytosol] + H+ [cytosol] + Gly-Phe [cytosol]. Gly-Phe ABC transporters (EC 3.A.1.5.-), encoded by bin26_SPAdes_re-assembly_contigs.fa_assembly.RAST.CDS.2061 and bin26_SPAdes_re-assembly_contigs.fa_assembly.RAST.CDS.2061_mRNA. MetaNetX MNXR137160.
- H2O [cytosol] + ATP [cytosol] + Gly-Cys [extracellular space] → ADP [cytosol] + Phosphate [cytosol] + H+ [cytosol] + Gly-Cys [cytosol]. Gly-Cys ABC transporters (EC 3.A.1.5.-), encoded by bin26_SPAdes_re-assembly_contigs.fa_assembly.RAST.CDS.2061 and bin26_SPAdes_re-assembly_contigs.fa_assembly.RAST.CDS.2061_mRNA. MetaNetX MNXR137158.
- H2O [cytosol] + ATP [cytosol] + Gly-Gln [extracellular space] → ADP [cytosol] + Phosphate [cytosol] + H+ [cytosol] + Gly-Gln [cytosol]. oligopeptide-transporting ATPase (EC 3.6.3.23), encoded by bin26_SPAdes_re-assembly_contigs.fa_assembly.RAST.CDS.2061 and bin26_SPAdes_re-assembly_contigs.fa_assembly.RAST.CDS.2061_mRNA. MetaNetX MNXR97480.
- H+ [extracellular space] + Riboflavin [extracellular space] ⇌ H+ [cytosol] + Riboflavin [cytosol]. riboflavin transport in via proton symport, encoded by bin26_SPAdes_re-assembly_contigs.fa_assembly.RAST.CDS.2136_mRNA and bin26_SPAdes_re-assembly_contigs.fa_assembly.RAST.CDS.2136. MetaNetX MNXR104030.
- H2O [cytosol] + ATP [cytosol] + Gly-Tyr [extracellular space] → ADP [cytosol] + Phosphate [cytosol] + H+ [cytosol] + Gly-Tyr [cytosol]. Gly-Try ABC transporters (EC 3.A.1.5.-), encoded by bin26_SPAdes_re-assembly_contigs.fa_assembly.RAST.CDS.2061 and bin26_SPAdes_re-assembly_contigs.fa_assembly.RAST.CDS.2061_mRNA. MetaNetX MNXR137161.
- H2O [cytosol] + ATP [cytosol] + Ala-Leu [extracellular space] → ADP [cytosol] + Phosphate [cytosol] + H+ [cytosol] + Ala-Leu [cytosol]. oligopeptide-transporting ATPase (EC 3.6.3.23), encoded by bin26_SPAdes_re-assembly_contigs.fa_assembly.RAST.CDS.2061 and bin26_SPAdes_re-assembly_contigs.fa_assembly.RAST.CDS.2061_mRNA. MetaNetX MNXR97477.
- H2O [cytosol] + ATP [cytosol] + gly-asp-L [extracellular space] → ADP [cytosol] + Phosphate [cytosol] + H+ [cytosol] + gly-asp-L [cytosol]. oligopeptide-transporting ATPase (EC 3.6.3.23), encoded by bin26_SPAdes_re-assembly_contigs.fa_assembly.RAST.CDS.2061 and bin26_SPAdes_re-assembly_contigs.fa_assembly.RAST.CDS.2061_mRNA. MetaNetX MNXR97471.
- H2O [cytosol] + ATP [cytosol] + gly-pro-L [extracellular space] → ADP [cytosol] + Phosphate [cytosol] + H+ [cytosol] + gly-pro-L [cytosol]. Dipeptide transport via ABC system (gly-pro-L) (EC 3.A.1.5.-), encoded by bin26_SPAdes_re-assembly_contigs.fa_assembly.RAST.CDS.2061 and bin26_SPAdes_re-assembly_contigs.fa_assembly.RAST.CDS.2061_mRNA. MetaNetX MNXR97472.
- Mg [cytosol] ⇌ Mg [extracellular space]. magnesium transport in/out via permease (no H+) (EC 1.A.35.-.-), encoded by bin26_SPAdes_re-assembly_contigs.fa_assembly.RAST.CDS.747 and bin26_SPAdes_re-assembly_contigs.fa_assembly.RAST.CDS.747_mRNA. MetaNetX MNXR101507.
- H2O [cytosol] + ATP [cytosol] + Gly-Leu [extracellular space] → ADP [cytosol] + Phosphate [cytosol] + H+ [cytosol] + Gly-Leu [cytosol]. Gly-Leu ABC transporters (EC 3.A.1.5.-), encoded by bin26_SPAdes_re-assembly_contigs.fa_assembly.RAST.CDS.2061 and bin26_SPAdes_re-assembly_contigs.fa_assembly.RAST.CDS.2061_mRNA. MetaNetX MNXR137159.
- H2O [cytosol] + ATP [cytosol] + gly-glu-L [extracellular space] → ADP [cytosol] + Phosphate [cytosol] + H+ [cytosol] + gly-glu-L [cytosol]. Dipeptide transport via ABC system (gly-glu), encoded by bin26_SPAdes_re-assembly_contigs.fa_assembly.RAST.CDS.2061 and bin26_SPAdes_re-assembly_contigs.fa_assembly.RAST.CDS.2061_mRNA. MetaNetX MNXR97468.
- H2O [cytosol] + ATP [cytosol] + Ala-Gln [extracellular space] → ADP [cytosol] + Phosphate [cytosol] + H+ [cytosol] + Ala-Gln [cytosol]. oligopeptide-transporting ATPase (EC 3.6.3.23), encoded by bin26_SPAdes_re-assembly_contigs.fa_assembly.RAST.CDS.2061 and bin26_SPAdes_re-assembly_contigs.fa_assembly.RAST.CDS.2061_mRNA. MetaNetX MNXR97473.
- H+ [extracellular space] + Uracil [extracellular space] ⇌ H+ [cytosol] + Uracil [cytosol]. Uracil permease (EC 2.A.40.-.-), encoded by bin26_SPAdes_re-assembly_contigs.fa_assembly.RAST.CDS.2139_mRNA and bin26_SPAdes_re-assembly_contigs.fa_assembly.RAST.CDS.937 and bin26_SPAdes_re-assembly_contigs.fa_assembly.RAST.CDS.937_mRNA and bin26_SPAdes_re-assembly_contigs.fa_assembly.RAST.CDS.2139. MetaNetX MNXR105148.
- H2O [cytosol] + ATP [cytosol] + met-L-ala-L [extracellular space] → ADP [cytosol] + Phosphate [cytosol] + H+ [cytosol] + met-L-ala-L [cytosol]. Dipeptide transport via ABC system (met-ala) (EC 3.A.1.5.-), encoded by bin26_SPAdes_re-assembly_contigs.fa_assembly.RAST.CDS.2061 and bin26_SPAdes_re-assembly_contigs.fa_assembly.RAST.CDS.2061_mRNA. MetaNetX MNXR97470.
- H2O [cytosol] + ATP [cytosol] + gly-asn-L [extracellular space] → ADP [cytosol] + Phosphate [cytosol] + H+ [cytosol] + gly-asn-L [cytosol]. Dipeptide transport via ABC system (gly-asn) (EC 3.A.1.5.-), encoded by bin26_SPAdes_re-assembly_contigs.fa_assembly.RAST.CDS.2061 and bin26_SPAdes_re-assembly_contigs.fa_assembly.RAST.CDS.2061_mRNA. MetaNetX MNXR97479.
- H2O [cytosol] + ATP [cytosol] + Ala-His [extracellular space] → ADP [cytosol] + Phosphate [cytosol] + H+ [cytosol] + Ala-His [cytosol]. oligopeptide-transporting ATPase (EC 3.6.3.23), encoded by bin26_SPAdes_re-assembly_contigs.fa_assembly.RAST.CDS.2061 and bin26_SPAdes_re-assembly_contigs.fa_assembly.RAST.CDS.2061_mRNA. MetaNetX MNXR142137.
- H+ [extracellular space] + Tetrathionate [extracellular space] ⇌ H+ [cytosol] + Tetrathionate [cytosol]. Tetrathionate transport in via proton symport, no gene assigned. MetaNetX MNXR135015.
- Formate [extracellular space] + H+ [extracellular space] ⇌ Formate [cytosol] + H+ [cytosol]. formate transport in via proton symport, no gene assigned. MetaNetX MNXR99621.
- H2O [cytosol] + ATP [cytosol] + fe3 [extracellular space] → ADP [cytosol] + Phosphate [cytosol] + H+ [cytosol] + fe3 [cytosol]. ATP phosphohydrolase (ferric-ion-transporting) (EC 3.6.3.30), no gene assigned. Rhea 12333; MetaNetX MNXR99525.
- H2 [cytosol] ⇌ H2 [extracellular space]. hydrogen transport via diffusion (extracellular to periplasm), no gene assigned. MetaNetX MNXR100495.
- H+ [extracellular space] + D-Lactate [extracellular space] ⇌ H+ [cytosol] + D-Lactate [cytosol]. D-lactate transport via proton symport (periplasm), no gene assigned. MetaNetX MNXR97838.
- H+ [extracellular space] + Nitrite [extracellular space] → H+ [cytosol] + Nitrite [cytosol]. nitrite transport in via proton symport, reversible, no gene assigned. MetaNetX MNXR101984.
- H+ [extracellular space] + 4-Hydroxybenzoate [extracellular space] → 4-Hydroxybenzoate [cytosol] + H+ [cytosol]. 4-Hydroxybenzoate transport via proton symport, no gene assigned. MetaNetX MNXR105109.
- AMP [extracellular space] + H+ [extracellular space] → AMP [cytosol] + H+ [cytosol]. AMP transport in/out via proton symport, no gene assigned. MetaNetX MNXR95831.
- CoA [extracellular space] → CoA [cytosol]. CoA transporter, no gene assigned. MetaNetX MNXR96815.
- GSH [extracellular space] + H+ [extracellular space] → GSH [cytosol] + H+ [cytosol]. Glutathione transport via proton symport, no gene assigned. MetaNetX MNXR137062.
- H+ [extracellular space] + Palmitate [extracellular space] → H+ [cytosol] + Palmitate [cytosol]. Hexadecanoate transport via proton symport, no gene assigned. MetaNetX MNXR100583.
- L-Tryptophan [extracellular space] + H+ [extracellular space] → L-Tryptophan [cytosol] + H+ [cytosol]. L-tryptophan transport in via proton symport (EC 2.A.3.1.-), no gene assigned. MetaNetX MNXR104950.
- H2O [cytosol] + ATP [cytosol] + Mn2+ [extracellular space] → ADP [cytosol] + Phosphate [cytosol] + Mn2+ [cytosol] + H+ [cytosol]. ABC-type manganese permease complex (EC 3.6.3.35), no gene assigned. Rhea 17366; MetaNetX MNXR101680.
- Ca2+ [extracellular space] + H+ [extracellular space] + Citrate [extracellular space] → Ca2+ [cytosol] + H+ [cytosol] + Citrate [cytosol]. citrate-Ca2+:H+ symporter, no gene assigned. MetaNetX MNXR96744.
- H+ [extracellular space] + Folate [extracellular space] → H+ [cytosol] + Folate [cytosol]. folate transport via proton simport, no gene assigned. MetaNetX MNXR99612.
- H+ [extracellular space] + GMP [extracellular space] → H+ [cytosol] + GMP [cytosol]. GMP transport via proton symport, no gene assigned. MetaNetX MNXR100385.

Subsystem: Transport